glycine biosynthesis II in uncultured Lachnospira sp.
Subsystem of 446043.0 (lanl/friendlyNets), a genome-scale metabolic model of uncultured Lachnospira sp.. It holds 3 reactions.
The model file names no subsystems; reactions are grouped by the subsystem or pathway that their identifiers have in BiGG, VMH, KEGG or MetaCyc, so a group may be only a fragment of its pathway.

1. RXN-8629 (rxn25042_c0), EC 1.8.1.4
   DIHYDROLIPOYL-GCVH + NAD => PROTEIN-LIPOYLLYSINE + NADH + H+  (cytosol)

2. glycine:H-protein-lipoyllysine oxidoreductase (decarboxylating, acceptor-amino-methylating) (rxn19764_c0), EC 1.4.4.2
   Glycine + H+ + PROTEIN-LIPOYLLYSINE => CO2 + AMINOMETHYLDIHYDROLIPOYL-GCVH  (cytosol)

3. [protein]-8-S-aminomethyldihydrolipoyllysine:tetrahydrofolate aminomethyltransferase (ammonia-forming) (rxn19766_c0), EC 2.1.2.10
   AMINOMETHYLDIHYDROLIPOYL-GCVH + Tetrahydrofolate => NH3 + 5-10-Methylenetetrahydrofolate + DIHYDROLIPOYL-GCVH  (cytosol)